A KEGG organism pathway
Organism: Streptococcus thermophilus S9 (Prokaryotes > Bacteria > Bacilli > Streptococcus)
Derived from the reference map by orthology, which does not show that the pathway is active here.

Reactions:
Acetyl-CoA => Malonyl-CoA. ATP + Acetyl-CoA + HCO3- <=> ADP + Orthophosphate + Malonyl-CoA (R00742, EC 6.4.1.2). Catalysed by acetyl-CoA carboxylase, biotin carboxylase subunit: AVT04_02895; acetyl-CoA carboxylase carboxyl transferase subunit alpha: AVT04_02885; acetyl-CoA carboxylase carboxyl transferase subunit beta: AVT04_02890; acetyl-CoA carboxylase biotin carboxyl carrier protein: AVT04_02905.
Phosphoenolpyruvate => Oxaloacetate. Orthophosphate + Oxaloacetate <=> H2O + Phosphoenolpyruvate + CO2 (R00345, EC 4.1.1.31). Catalysed by phosphoenolpyruvate carboxylase: AVT04_01340.
2-Oxoglutarate => Isocitrate. Isocitrate + NADP+ <=> 2-Oxoglutarate + CO2 + NADPH + H+ (R00267, EC 1.1.1.42). Catalysed by isocitrate dehydrogenase: AVT04_08530.
Isocitrate => cis-Aconitate. Isocitrate <=> cis-Aconitate + H2O (R01900, EC 4.2.1.3). Catalysed by aconitate hydratase A / 2-methylisocitrate dehydratase: AVT04_08520.
cis-Aconitate => Citrate. Citrate <=> cis-Aconitate + H2O (R01325, EC 4.2.1.3). Catalysed by aconitate hydratase A / 2-methylisocitrate dehydratase: AVT04_08520.
Formate + Tetrahydrofolate => 10-Formyltetrahydrofolate. Tetrahydrofolate + Formate + ATP <=> ADP + Orthophosphate + 10-Formyltetrahydrofolate (R00943, EC 6.3.4.3). Catalysed by formate--tetrahydrofolate ligase: AVT04_01050.
10-Formyltetrahydrofolate => 5,10-Methenyltetrahydrofolate. 5,10-Methenyltetrahydrofolate + H2O <=> 10-Formyltetrahydrofolate + H+ (R01655, EC 3.5.4.9). Catalysed by methylenetetrahydrofolate dehydrogenase (NADP+) / methenyltetrahydrofolate cyclohydrolase: AVT04_01855.
5,10-Methenyltetrahydrofolate => 5,10-Methylenetetrahydrofolate. 5,10-Methylenetetrahydrofolate + NADP+ <=> 5,10-Methenyltetrahydrofolate + NADPH (R01220, EC 1.5.1.5). Catalysed by methylenetetrahydrofolate dehydrogenase (NADP+) / methenyltetrahydrofolate cyclohydrolase: AVT04_01855.
5,10-Methylenetetrahydrofolate => 5-Methyltetrahydrofolate. 5-Methyltetrahydrofolate + NAD+ <=> 5,10-Methylenetetrahydrofolate + NADH + H+ (R07168, EC 1.5.1.54). Catalysed by methylenetetrahydrofolate reductase (NADH): AVT04_01075.
Acetyl-CoA <=> Acetyl phosphate. Acetyl-CoA + Orthophosphate <=> CoA + Acetyl phosphate (R00230, EC 2.3.1.8). Catalysed by phosphate acetyltransferase: eutD (AVT04_07700).

Name of this pathway: Carbon fixation pathways in prokaryotes - Streptococcus thermophilus S9
KEGG pathway sths00720
Class: Metabolism > Energy metabolism

Carbon fixation is an important pathway for autotrophs living in various environments. Plants and cyanobacteria fix CO2 as organic compounds using solar energy mainly by the reductive pentose phosphate cycle (also called Calvin cycle, Calvin-Benson cycle, or Calvin-Benson-Bassham cycle). There are, at least, five additional carbon fixation pathways known to exist in autotrophic bacteria and archaea, which differ in reducing compounds, energy source, and oxygen sensitivity of enzymes. (i) The reductive citric acid cycle (Arnon-Buchanan cycle) is found in microaerophiles and anaerobes, such as green sulfur bacteria. In one complete turn of this cycle, four molecules of CO2 are fixed by the enzymes that are sensitive to oxygen, resulting in the production of one molecule of oxaloacetate, which is itself an intermediate of the cycle. (ii) The reductive acetyl-CoA pathway (Wood-Ljungdahl pathway) is found in strictly anaerobic bacteria and archaea (Proteobacteria, Planctomycetes, Spirochaetes, and Euryarchaeota), some of which are methane-forming. A bifunctional enzyme, carbon monoxide dehydrogenase/acetyl-CoA synthase, catalyzes the reactions from CO2 to CO and from CO2 to a methyl group, and then to generate acetyl-CoA. (iii) The 3-hydroxypropionate bicycle is found in some green non-sulphur bacteria of the family Chloroflexaceae. In one complete turn of this bicycle, three molecules of bicarbonate are converted into one molecule of pyruvate. In addition, this bicycle provides the secondary benefit of useful intermediates for biosynthesis: acetyl-CoA, glyoxylate, and succinyl-CoA. (iv) The hydroxypropionate-hydroxybutyrate cycle is found in aerobic Crenarchaeota, Acidianus, Metallosphaera, and Sulfolobales. Some of the intermediates and the carboxylation reactions are the same as in the 3-hydroxypropionate bicycle. One complete turn of this cycle generates two molecules of acetyl-CoA, one of which is reutilized in the the cycle and the other is removed for cell material biosynthesis. (v) The dicarboxylate-hydroxybutyrate cycle was named after its intermediates: succinate (a kind of dicarboxylate) and hydroxybutyrate. This cycle has been found only in Ignicoccus hospitals, a strictly anaerobic hyperthermophilic archaea. Recent genome study suggests that this cycle may exist in Desulfurococcales (to which Ignicoccus belongs) and Thermoproteales (a taxon close to the origin of archaea). The first half of the cycle, from acetyl-CoA to succinate-CoA, corresponds to the reductive citric acid cycle and the latter half of the cycle, from succinate-CoA to two molecules of acetyl-CoA, corresponds to the hydroxypropionate-hydroxybutyrate cycle.
